Pentose and glucuronate interconversions|pentose and glucuronate interconversions in Clostridium acetobutylicum ATCC 824
Subsystem of ClAceto2 (MartinsMednis/ModeRator), a genome-scale metabolic model of Clostridium acetobutylicum ATCC 824. It holds 6 reactions and 5 genes.

reaction | equation | compartment | EC | gene rule | PMID
D-glucuronate aldose-ketose-isomerase | D-Glucuronate <-> D-Fructuronate | cytoplasm | 5.3.1.12 | CAC0692 | -
D-altronate hydro-lyase (2-dehydro-3-deoxy-D-gluconate-forming) | D-Altronate -> H2O + 2-Dehydro-3-deoxy-D-gluconate | cytoplasm | 4.2.1.7 | CAC0696 | -
2-Dehydro-3-deoxy-D-gluconate:NAD+ 5-oxidoreductase | NAD+ + 2-Dehydro-3-deoxy-D-gluconate <-> NADH + H+ + (4S)-4,6-Dihydroxy-2,5-dioxohexanoate | cytoplasm | 1.1.1.125 | CAC0361 | -
D-Galacturonate aldose-ketose-isomerase | D-Galacturonate <-> D-Tagaturonate | cytoplasm | 5.3.1.12 | CAC0692 | -
D-Altronate:NAD+ 3-oxidoreductase | NAD+ + D-Altronate <-> NADH + H+ + D-Tagaturonate | cytoplasm | 1.1.1.58 | CAC0695 | -
D-mannonate hydro-lyase | D-Mannonate -> H2O + 2-Dehydro-3-deoxy-D-gluconate | cytoplasm | 4.2.1.8 | CAC1332 | -

Genes: CAC0692, CAC0696, CAC0361, CAC0695, CAC1332